Pathway: Two-component system - Yersinia pseudotuberculosis EP2/+
KEGG pathway ypr02020
Organism: Yersinia pseudotuberculosis EP2/+ (Prokaryotes > Bacteria > Enterobacteria > Yersinia)
Genes are placed on KEGG's reference pathway by orthology. The organism may not use every step.
Class: Environmental Information Processing > Signal transduction

Two-component signal transduction systems enable bacteria to sense, respond, and adapt to changes in their environment or in their intracellular state. Each two-component system consists of a sensor protein-histidine kinase (HK) and a response regulator (RR). In the prototypical two-component pathway, the sensor HK phosphorylates its own conserved His residue in response to a signal(s) in the environment. Subsequently, the phosphoryl group of HK is transferred onto a specific Asp residue on the RR. The activated RR can then effect changes in cellular physiology, often by regulating gene expression. Two-component pathways thus often enable cells to sense and respond to stimuli by inducing changes in transcription.

Interactions and regulation (reference wiring, genes placed by orthology)
* Key: -> activation, -| inhibition, => induced expression, =| repressed expression, --- binding, -+- dissociation, ..> indirect effect, -/- lost interaction, ... state change.
* Orthophosphate is linked to phoR (relation type not given)
* phoR -> phoB; phoP (phosphorylation)
* phoB => BZ20_4030 [ALP]
* phoP => BZ20_4030 [ALP]
* Nitrate/Nitrite is linked to BZ20_160 [narX] (relation type not given)
* Magnesium cation is linked to BZ20_3765 [phoQ] (relation type not given)
* BZ20_3765 [phoQ] -> phoP (phosphorylation)
* phoP => BZ20_4051 [pagO]
* Polymyxin B is linked to BZ20_3765 [phoQ] (relation type not given)
* Potassium cation is linked to BZ20_2331 [envZ] (relation type not given)
* BZ20_2331 [envZ] -> ompR (phosphorylation)
* ompR => ompC; BZ20_537 [ompF]
* D-Glucose 6-phosphate is linked to BZ20_2243 [uhpC] (relation type not given)
* BZ20_2243 [uhpC] -> BZ20_2242 [uhpB]
* BZ20_2242 [uhpB] -> uhpA (phosphorylation)
* BZ20_4020 [rstB] -> BZ20_4021 [rstA] (phosphorylation)
* cpxA -> cpxR (phosphorylation)
* cpxR => BZ20_1336 [degP]; BZ20_2634 [mzrA]
* BZ20_2634 [mzrA] -> BZ20_2331 [envZ]
* BZ20_3025 [creC] -> BZ20_3024 [creB] (phosphorylation)
* D-Glucose is linked to the complex of BZ20_732 [rcsC] + BZ20_3189 [rcsF] (relation type not given)
* the complex of BZ20_732 [rcsC] + BZ20_3189 [rcsF] -> BZ20_730 [rcsD] (phosphorylation)
* BZ20_730 [rcsD] -> rcsB (phosphorylation)
* csrA => BZ20_1335 [barA]
* BZ20_1335 [barA] -> uvrY (phosphorylation)
* Fe3+ is linked to BZ20_1640 [basS] (relation type not given)
* BZ20_1640 [basS] -> BZ20_1639 [basR] (phosphorylation)
* BZ20_1639 [basR] => BZ20_3913 [arnB]
* Copper is linked to BZ20_121 [cusS] (relation type not given)
* BZ20_121 [cusS] -> BZ20_120 [cusR] (phosphorylation)
* BZ20_3390 [baeS] -> BZ20_3389 [baeR] (phosphorylation)
* BZ20_3389 [baeR] => BZ20_3391 [mdtD]; BZ20_3442 [acrD]
* BZ20_3389 [baeR] =| BZ20_3394 [mdtA]; BZ20_3393 [mdtB]; BZ20_3392 [mdtC]
* Potassium cation -> BZ20_3253 [kdpD]
* BZ20_3253 [kdpD] -> kdpE (phosphorylation)
* kdpE => kdpA; kdpB; kdpC
* Ubiquinone/Menaquinone/2-Demethylmenaquinone -| BZ20_2618 [arcB]
* BZ20_2618 [arcB] -> BZ20_1496 [arcA] (phosphorylation)
* glnD -> glnB
* glnB -> glnL
* glnL -> ntrC (phosphorylation)
* ntrC => glnA
* Zinc cation/Lead is linked to BZ20_788 [zraS] (relation type not given)
* BZ20_788 [zraS] -> BZ20_787 [zraR] (phosphorylation)
* BZ20_787 [zraR] => BZ20_789 [zraP]
* Nitrogen is linked to glnL (relation type not given)
* BZ20_3334 [glrK] -> the complex of BZ20_3336 [glrR] + rpoN (phosphorylation)
* the complex of cheA + bdlA group (bdlA, BZ20_3776 [aer], BZ20_3112 [tsr], BZ20_3801 [tsr], BZ20_2192 [tar], BZ20_3790 [trg], BZ20_3802 [tap], BZ20_719 [mcp]) + BZ20_3798 [cheW] -> cheY; BZ20_3804 [cheB] (phosphorylation)
* BZ20_3804 [cheB] -| bdlA group (demethylation)
* cheR -> bdlA group (methylation)
* BZ20_1800 [ssrA] -> BZ20_1801 [ssrB] (phosphorylation)
* BZ20_1801 [ssrB] => BZ20_1800 [ssrA]; BZ20_1801 [ssrB]
* Pyruvate -> BZ20_2306 [btsS]
* BZ20_2306 [btsS] -> BZ20_1211 [btsR] (phosphorylation)
* flgM -| fliA/BZ20_2800 [fliA]

Genes
* phoR (BZ20_1128): phosphate regulon sensor kinase PhoR [K07636; EC 2.7.13.3]
* phoB (BZ20_1129): phosphate regulon transcriptional regulatory protein PhoB [K07657]
* phoP (BZ20_3472): alkaline phosphatase synthesis transcriptional regulatory protein phoP [K07658]
* BZ20_4030: alkaline phosphatase family protein [K01077; EC 3.1.3.1]
* pstS (BZ20_1127): phosphate ABC transporter, phosphate-binding protein PstS [K02040]
* pstS (BZ20_2139): phosphate ABC transporter, phosphate-binding protein PstS [K02040]
* BZ20_3765: HAMP domain protein [K07637; EC 2.7.13.3]
* phoP (BZ20_3766): alkaline phosphatase synthesis transcriptional regulatory protein phoP [K07660]
* BZ20_4051: eamA-like transporter family protein [K07790]
* BZ20_2331: HAMP domain protein [K07638; EC 2.7.13.3]
* ompR (BZ20_2330): transcriptional regulatory protein ompR [K07659]
* ompC (BZ20_727): outer membrane protein C [K09475]
* BZ20_537: gram-negative porin family protein [K09476]
* cpxA (BZ20_2053): sensor protein CpxA [K07640; EC 2.7.13.3]
* cpxR (BZ20_2052): transcriptional regulatory protein CpxR [K07662]
* BZ20_2634: hypothetical protein [K25864]
* BZ20_4020: HAMP domain protein [K07639; EC 2.7.13.3]
* BZ20_4021: hypothetical protein [K07661]
* BZ20_1336: peptidase Do family protein [K04771; EC 3.4.21.107]
* BZ20_3025: HAMP domain protein [K07641; EC 2.7.13.3]
* BZ20_3024: hypothetical protein [K07663]
* BZ20_3390: HAMP domain protein [K07642; EC 2.7.13.3]
* BZ20_3389: response regulator [K07664]
* BZ20_3394: efflux transporter, RND family, MFP subunit [K07799]
* BZ20_3393: acrB/AcrD/AcrF family protein [K07788]
* BZ20_3392: acrB/AcrD/AcrF family protein [K07789]
* BZ20_3391: drug resistance MFS transporter, drug:H+ antiporter-2 family protein [K18326]
* BZ20_3442: RND transporter, hydrophobe/amphiphile efflux-1 family protein [K18324]
* BZ20_1640: HAMP domain protein [K07643; EC 2.7.13.3]
* BZ20_1639: hypothetical protein [K07771]
* BZ20_3913: beta-eliminating lyase family protein [K07806; EC 2.6.1.87]
* BZ20_121: heavy metal sensor kinase family protein [K07644; EC 2.7.13.3]
* BZ20_120: response regulator [K07665]
* BZ20_3793: flagellar transcriptional activator family protein [K02403]
* flhC (BZ20_3794): flagellar transcriptional regulator FlhC [K02402]
* BZ20_261: hypothetical protein [K02406]
* BZ20_2794: hypothetical protein [K02406]
* fliA (BZ20_260): RNA polymerase sigma factor for flagellar operon [K02405]
* BZ20_2800: RNA polymerase sigma factor, FliA/WhiG family protein [K02405]
* motA (BZ20_2801): flagellar motor stator protein MotA [K02556]
* motA (BZ20_3795): flagellar motor stator protein MotA [K02556]
* BZ20_3253: universal stress family protein [K07646; EC 2.7.13.3]
* kdpE (BZ20_3252): KDP operon transcriptional regulatory protein kdpE [K07667]
* kdpA (BZ20_3256): K+-transporting ATPase, A subunit [K01546]
* kdpB (BZ20_3255): K+-transporting ATPase, B subunit [K01547; EC 7.2.2.6]
* kdpC (BZ20_3254): K+-transporting ATPase, C subunit [K01548]
* BZ20_2618: sensory box protein [K07648; EC 2.7.13.3]
* BZ20_1496: hypothetical protein [K07773]
* dnaA (BZ20_2159): chromosomal replication initiator protein DnaA [K02313]
* BZ20_1212: transporter, anaerobic C4-dicarboxylate uptake family protein [K07792]
* BZ20_438: malic enzyme, NAD binding domain protein [K00027; EC 1.1.1.38]
* BZ20_2306: histidine kinase family protein [K27882; EC 2.7.13.3]
* BZ20_1211: response regulator [K27883]
* BZ20_160: histidine kinase family protein [K07673; EC 2.7.13.3]
* BZ20_3444: bacterial regulatory s, luxR family protein [K07685]
* frdA (BZ20_1698): fumarate reductase, flavoprotein subunit [K00244; EC 1.3.5.1]
* frdB (BZ20_1699): fumarate reductase iron-sulfur subunit [K00245; EC 1.3.5.1]
* frdC (BZ20_1700): fumarate reductase subunit C [K00246]
* frdD (BZ20_1701): fumarate reductase subunit D [K00247]
* BZ20_2243: phosphoglycerate transporter family protein [K07783]
* BZ20_2242: histidine kinase family protein [K07675; EC 2.7.13.3]
* uhpA (BZ20_2241): transcriptional regulatory protein uhpA [K07686]
* BZ20_377: bacterial regulatory s, luxR family protein [K20264]
* BZ20_3189: putative protein rcsF [K06080]
* BZ20_732: rcsC Alpha-Beta-Loop family protein [K07677; EC 2.7.13.3]
* BZ20_730: hpt domain protein [K07676; EC 2.7.13.3]
* rcsB (BZ20_731): rcsB protein [K07687]
* BZ20_1335: HAMP domain protein [K07678; EC 2.7.13.3]
* uvrY (BZ20_238): response regulator [K07689]
* csrA (BZ20_1232): carbon storage regulator [K03563]
* BZ20_197: hpt domain protein [K07679; EC 2.7.13.3]
* BZ20_196: bacterial regulatory s, luxR family protein [K07688]
* BZ20_3819: spore Coat Protein U domain protein [K27078]
* BZ20_3822: spore Coat Protein U domain protein [K27078]
* BZ20_3823: spore Coat Protein U domain protein [K27078]
* BZ20_3824: spore Coat Protein U domain protein [K27078]
* BZ20_3821: hypothetical protein [K07346]
* BZ20_1967: hypothetical protein [K07347]
* BZ20_200: hypothetical protein [K07347]
* BZ20_3541: hypothetical protein [K07347]
* BZ20_3820: outer membrane usher family protein [K07347]
* BZ20_3835: hypothetical protein [K07347]
* BZ20_644: hypothetical protein [K07347]
* BZ20_2756: SAF domain protein [K02279]
* BZ20_2755: bacterial type II and III secretion system family protein [K02280]
* BZ20_2753: hypothetical protein [K02282]
* BZ20_2752: ATP synthase alpha/beta family, nucleotide-binding domain protein [K02283; EC 7.4.2.8]
* BZ20_2751: type II secretion system (T2SS), F family protein [K12510]
* BZ20_2750: type II secretion system (T2SS), F family protein [K12511]
* glnD (BZ20_3160): protein-P-II uridylyltransferase [K00990; EC 2.7.7.59]
* glnB (BZ20_3338): nitrogen regulatory protein P-II [K04751]
* glnL (BZ20_2098): nitrogen regulation protein NR [K07708; EC 2.7.13.3]
* ntrC (BZ20_2099): nitrogen regulation protein NR [K07712]
* glnA (BZ20_2097): glutamine synthetase, type I [K01915; EC 6.3.1.2]
* BZ20_788: sensory box protein [K07709; EC 2.7.13.3]
* BZ20_787: bacterial regulatory, Fis family protein [K07713]
* BZ20_789: heavy-metal resistance family protein [K07803]
* dctA (BZ20_2259): aerobic C4-dicarboxylate transport protein [K11103]
* rpoN (BZ20_2590): RNA polymerase sigma-54 factor [K03092]
* BZ20_3334: HAMP domain protein [K07711; EC 2.7.13.3]
* BZ20_3336: AAA domain family protein [K07715]
* cheR (BZ20_3803): chemotaxis protein methyltransferase [K00575; EC 2.1.1.80]
* bdlA (BZ20_3657): biofilm dispersion protein BdlA [K03406]
* BZ20_719: methyl-accepting chemotaxis (MCP) signaling domain protein [K03406]
* BZ20_3112: hypothetical protein [K05874]
* BZ20_3801: hypothetical protein [K05874]
* BZ20_2192: methyl-accepting chemotaxis (MCP) signaling domain protein [K05875]
* BZ20_3790: hypothetical protein [K05876]
* BZ20_3802: hypothetical protein [K05877]
* BZ20_3776: sensory box protein [K03776]
* BZ20_3798: cheW-like domain protein [K03408]
* cheA (BZ20_3797): chemotaxis protein CheA [K03407; EC 2.7.13.3]
* cheY (BZ20_3805): chemotaxis protein CheY [K03413]
* BZ20_3804: cheB methylesterase family protein [K03412; EC 3.1.1.61, 3.5.1.44]
* BZ20_374: TRAP transporter solute receptor, DctP family protein [K11688]
* BZ20_375: tripartite ATP-independent periplasmic transporter, DctQ component family protein [K11689]
* BZ20_376: TRAP transporter, DctM subunit [K11690]
* BZ20_1800: hpt domain protein [K14978]
* BZ20_1801: bacterial regulatory s, luxR family protein [K14979]
* BZ20_922: ABC transporter family protein [K10004; EC 7.4.2.1]
* BZ20_921: amino ABC transporter, permease, 3-TM region, His/Glu/Gln/Arg/opine family domain protein [K10002]
* BZ20_920: amino ABC transporter, permease, 3-TM region, His/Glu/Gln/Arg/opine family domain protein [K10003]
* BZ20_919: bacterial extracellular solute-binding s, 3 family protein [K10001]
* BZ20_2366: bacterial regulatory s, crp family protein [K10914]
* glsA (BZ20_181): glutaminase A [K01425; EC 3.5.1.2]
* glsA (BZ20_2974): glutaminase A [K01425; EC 3.5.1.2]
* cydA (BZ20_850): cytochrome d ubiquinol oxidase subunit 1 [K00425; EC 7.1.1.7]
* cydB (BZ20_849): cytochrome d ubiquinol oxidase, subunit II [K00426; EC 7.1.1.7]
* BZ20_848: cyd operon protein YbgT [K00424; EC 7.1.1.7]
* BZ20_4080: type I secretion system ATPase family protein [K12530]
* BZ20_4079: type I secretion membrane fusion, HlyD family protein [K12532]
* BZ20_4078: type I secretion system ATPase family protein [K12531]
* BZ20_2676: outer membrane efflux family protein [K12340]
* BZ20_2724: type I secretion outer membrane, TolC family protein [K12340]
* BZ20_1955: UDP-N-acetylglucosamine 2-epimerase [K01791; EC 5.1.3.14]
* BZ20_1954: nucleotide sugar dehydrogenase family protein [K02472; EC 1.1.1.336]
* pemA (BZ20_1532): pectinesterase A [K01051; EC 3.1.1.11]
* flgM (BZ20_2788): flagellar biosynthesis anti-sigma factor FlgM [K02398]
* flgM (BZ20_305): flagellar biosynthesis anti-sigma factor FlgM [K02398]
